A KEGG organism pathway
Organism: Mannheimia haemolytica USDA-ARS-USMARC-184 (Prokaryotes > Bacteria > other Gammaproteobacteria > Mannheimia)
Projected from a reference pathway through KEGG orthologs, so not all of it need apply to this organism.

[Genes]
B824_24300: aspartate racemase [K01779; EC 5.1.1.13]

This pathway is Nonribosomal peptide structures - Mannheimia haemolytica USDA-ARS-USMARC-184.
KEGG pathway mhat01054
Class: Metabolism > Metabolism of terpenoids and polyketides
